Fatty acid metabolism - Pseudomonas poae
KEGG pathway ppz01212
Organism: Pseudomonas poae (Prokaryotes > Bacteria > other Gammaproteobacteria > Pseudomonas)
Projected from a reference pathway through KEGG orthologs, so not all of it need apply to this organism.
Class: Pathway map

## Fatty acid biosynthesis, elongation (module M00083, complete in this genome)
1) Acetyl-[acyl-carrier protein] + Malonyl-[acyl-carrier protein] => Acetoacetyl-[acp]. Acetyl-[acyl-carrier protein] + Malonyl-[acyl-carrier protein] <=> Acetoacetyl-[acp] + CO2 + Acyl-carrier protein (R04355, EC 2.3.1.179, 2.3.1.41). Catalysed by 3-oxoacyl-[acyl-carrier-protein] synthase I: H045_05380, H045_22990; 3-oxoacyl-[acyl-carrier-protein] synthase II: H045_14585, H045_22975.
2) Acetoacetyl-[acp] => (3R)-3-Hydroxybutanoyl-[acyl-carrier protein]. (3R)-3-Hydroxybutanoyl-[acyl-carrier protein] + NADP+ <=> Acetoacetyl-[acp] + NADPH + H+ (R04533, EC 1.1.1.100). Catalysed by 3-oxoacyl-[acyl-carrier protein] reductase: H045_02315, H045_02320, H045_07900, H045_08855, fabG (H045_10190), fabG (H045_14595), fabG (H045_22980), fabG (H045_23965).
3) (3R)-3-Hydroxybutanoyl-[acyl-carrier protein] => But-2-enoyl-[acyl-carrier protein]. (3R)-3-Hydroxybutanoyl-[acyl-carrier protein] <=> But-2-enoyl-[acyl-carrier protein] + H2O (R04428, EC 4.2.1.59). Catalysed by 3-hydroxyacyl-[acyl-carrier protein] dehydratase / trans-2-decenoyl-[acyl-carrier protein] isomerase: H045_05385; 3-hydroxyacyl-[acyl-carrier-protein] dehydratase: fabZ (H045_03215).
4) But-2-enoyl-[acyl-carrier protein] => Butyryl-[acp]. Butyryl-[acp] + NAD+ <=> But-2-enoyl-[acyl-carrier protein] + NADH + H+ (R04429, EC 1.3.1.9). Catalysed by enoyl-[acyl-carrier protein] reductase / trans-2-enoyl-CoA reductase (NAD+): H045_04515.
5) Butyryl-[acp] + Malonyl-[acyl-carrier protein] => 3-Oxohexanoyl-[acp]. Butyryl-[acp] + Malonyl-[acyl-carrier protein] <=> 3-Oxohexanoyl-[acp] + CO2 + Acyl-carrier protein (R04952, EC 2.3.1.179, 2.3.1.41). Catalysed by 3-oxoacyl-[acyl-carrier-protein] synthase I: H045_05380, H045_22990; 3-oxoacyl-[acyl-carrier-protein] synthase II: H045_14585, H045_22975.
6) 3-Oxohexanoyl-[acp] => (3R)-3-Hydroxyhexanoyl-[acyl-carrier protein]. (3R)-3-Hydroxyhexanoyl-[acyl-carrier protein] + NADP+ <=> 3-Oxohexanoyl-[acp] + NADPH + H+ (R04953, EC 1.1.1.100). Catalysed by 3-oxoacyl-[acyl-carrier protein] reductase: H045_02315, H045_02320, H045_07900, H045_08855, fabG.
7) (3R)-3-Hydroxyhexanoyl-[acyl-carrier protein] => trans-Hex-2-enoyl-[acp]. (3R)-3-Hydroxyhexanoyl-[acyl-carrier protein] <=> trans-Hex-2-enoyl-[acp] + H2O (R04954, EC 4.2.1.59). Catalysed by 3-hydroxyacyl-[acyl-carrier protein] dehydratase / trans-2-decenoyl-[acyl-carrier protein] isomerase: H045_05385; 3-hydroxyacyl-[acyl-carrier-protein] dehydratase: fabZ.
8) trans-Hex-2-enoyl-[acp] => Hexanoyl-[acp]. Hexanoyl-[acp] + NAD+ <=> trans-Hex-2-enoyl-[acp] + NADH + H+ (R04955, EC 1.3.1.9). Catalysed by enoyl-[acyl-carrier protein] reductase / trans-2-enoyl-CoA reductase (NAD+): H045_04515.
9) Hexanoyl-[acp] + Malonyl-[acyl-carrier protein] => 3-Oxooctanoyl-[acp]. Hexanoyl-[acp] + Malonyl-[acyl-carrier protein] <=> 3-Oxooctanoyl-[acp] + CO2 + Acyl-carrier protein (R04957, EC 2.3.1.179, 2.3.1.41). Catalysed by 3-oxoacyl-[acyl-carrier-protein] synthase I: H045_05380, H045_22990; 3-oxoacyl-[acyl-carrier-protein] synthase II: H045_14585, H045_22975.
10) 3-Oxooctanoyl-[acp] => (3R)-3-Hydroxyoctanoyl-[acyl-carrier protein]. (3R)-3-Hydroxyoctanoyl-[acyl-carrier protein] + NADP+ <=> 3-Oxooctanoyl-[acp] + NADPH + H+ (R04536, EC 1.1.1.100). Catalysed by 3-oxoacyl-[acyl-carrier protein] reductase: H045_02315, H045_02320, H045_07900, H045_08855, fabG.
11) (3R)-3-Hydroxyoctanoyl-[acyl-carrier protein] => trans-Oct-2-enoyl-[acp]. (3R)-3-Hydroxyoctanoyl-[acyl-carrier protein] <=> trans-Oct-2-enoyl-[acp] + H2O (R04537, EC 4.2.1.59). Catalysed by 3-hydroxyacyl-[acyl-carrier protein] dehydratase / trans-2-decenoyl-[acyl-carrier protein] isomerase: H045_05385; 3-hydroxyacyl-[acyl-carrier-protein] dehydratase: fabZ.
12) trans-Oct-2-enoyl-[acp] => Octanoyl-[acp]. Octanoyl-[acp] + NAD+ <=> trans-Oct-2-enoyl-[acp] + NADH + H+ (R04958, EC 1.3.1.9). Catalysed by enoyl-[acyl-carrier protein] reductase / trans-2-enoyl-CoA reductase (NAD+): H045_04515.
13) Octanoyl-[acp] + Malonyl-[acyl-carrier protein] => 3-Oxodecanoyl-[acp]. Octanoyl-[acp] + Malonyl-[acyl-carrier protein] <=> 3-Oxodecanoyl-[acp] + CO2 + Acyl-carrier protein (R04960, EC 2.3.1.179, 2.3.1.41). Catalysed by 3-oxoacyl-[acyl-carrier-protein] synthase I: H045_05380, H045_22990; 3-oxoacyl-[acyl-carrier-protein] synthase II: H045_14585, H045_22975.
14) 3-Oxodecanoyl-[acp] => (3R)-3-Hydroxydecanoyl-[acyl-carrier protein]. (3R)-3-Hydroxydecanoyl-[acyl-carrier protein] + NADP+ <=> 3-Oxodecanoyl-[acp] + NADPH (R04534, EC 1.1.1.100). Catalysed by 3-oxoacyl-[acyl-carrier protein] reductase: H045_02315, H045_02320, H045_07900, H045_08855, fabG.
15) (3R)-3-Hydroxydecanoyl-[acyl-carrier protein] => trans-Dec-2-enoyl-[acp]. (3R)-3-Hydroxydecanoyl-[acyl-carrier protein] <=> trans-Dec-2-enoyl-[acp] + H2O (R04535, EC 4.2.1.59). Catalysed by 3-hydroxyacyl-[acyl-carrier protein] dehydratase / trans-2-decenoyl-[acyl-carrier protein] isomerase: H045_05385; 3-hydroxyacyl-[acyl-carrier-protein] dehydratase: fabZ.
16) trans-Dec-2-enoyl-[acp] => Decanoyl-[acp]. Decanoyl-[acp] + NAD+ <=> trans-Dec-2-enoyl-[acp] + NADH + H+ (R04961, EC 1.3.1.9). Catalysed by enoyl-[acyl-carrier protein] reductase / trans-2-enoyl-CoA reductase (NAD+): H045_04515.
17) Decanoyl-[acp] + Malonyl-[acyl-carrier protein] => 3-Oxododecanoyl-[acp]. Decanoyl-[acp] + Malonyl-[acyl-carrier protein] <=> 3-Oxododecanoyl-[acp] + CO2 + Acyl-carrier protein (R04963, EC 2.3.1.179, 2.3.1.41). Catalysed by 3-oxoacyl-[acyl-carrier-protein] synthase I: H045_05380, H045_22990; 3-oxoacyl-[acyl-carrier-protein] synthase II: H045_14585, H045_22975.
18) 3-Oxododecanoyl-[acp] => (3R)-3-Hydroxydodecanoyl-[acyl-carrier protein]. (3R)-3-Hydroxydodecanoyl-[acyl-carrier protein] + NADP+ <=> 3-Oxododecanoyl-[acp] + NADPH + H+ (R04964, EC 1.1.1.100). Catalysed by 3-oxoacyl-[acyl-carrier protein] reductase: H045_02315, H045_02320, H045_07900, H045_08855, fabG.
19) (3R)-3-Hydroxydodecanoyl-[acyl-carrier protein] => trans-Dodec-2-enoyl-[acp]. (3R)-3-Hydroxydodecanoyl-[acyl-carrier protein] <=> trans-Dodec-2-enoyl-[acp] + H2O (R04965, EC 4.2.1.59). Catalysed by 3-hydroxyacyl-[acyl-carrier protein] dehydratase / trans-2-decenoyl-[acyl-carrier protein] isomerase: H045_05385; 3-hydroxyacyl-[acyl-carrier-protein] dehydratase: fabZ.
20) trans-Dodec-2-enoyl-[acp] => Dodecanoyl-[acyl-carrier protein]. Dodecanoyl-[acyl-carrier protein] + NAD+ <=> trans-Dodec-2-enoyl-[acp] + NADH + H+ (R04724, EC 1.3.1.9). Catalysed by enoyl-[acyl-carrier protein] reductase / trans-2-enoyl-CoA reductase (NAD+): H045_04515.
21) Dodecanoyl-[acyl-carrier protein] + Malonyl-[acyl-carrier protein] => 3-Oxotetradecanoyl-[acp]. Dodecanoyl-[acyl-carrier protein] + Malonyl-[acyl-carrier protein] <=> 3-Oxotetradecanoyl-[acp] + CO2 + Acyl-carrier protein (R04726, EC 2.3.1.179, 2.3.1.41). Catalysed by 3-oxoacyl-[acyl-carrier-protein] synthase I: H045_05380, H045_22990; 3-oxoacyl-[acyl-carrier-protein] synthase II: H045_14585, H045_22975.
22) 3-Oxotetradecanoyl-[acp] => (3R)-3-Hydroxytetradecanoyl-[acyl-carrier protein]. (3R)-3-Hydroxytetradecanoyl-[acyl-carrier protein] + NADP+ <=> 3-Oxotetradecanoyl-[acp] + NADPH + H+ (R04566, EC 1.1.1.100). Catalysed by 3-oxoacyl-[acyl-carrier protein] reductase: H045_02315, H045_02320, H045_07900, H045_08855, fabG.
23) (3R)-3-Hydroxytetradecanoyl-[acyl-carrier protein] => trans-Tetradec-2-enoyl-[acp]. (3R)-3-Hydroxytetradecanoyl-[acyl-carrier protein] <=> trans-Tetradec-2-enoyl-[acp] + H2O (R04568, EC 4.2.1.59). Catalysed by 3-hydroxyacyl-[acyl-carrier protein] dehydratase / trans-2-decenoyl-[acyl-carrier protein] isomerase: H045_05385; 3-hydroxyacyl-[acyl-carrier-protein] dehydratase: fabZ.
24) trans-Tetradec-2-enoyl-[acp] => Tetradecanoyl-[acp]. Tetradecanoyl-[acp] + NAD+ <=> trans-Tetradec-2-enoyl-[acp] + NADH + H+ (R04966, EC 1.3.1.9). Catalysed by enoyl-[acyl-carrier protein] reductase / trans-2-enoyl-CoA reductase (NAD+): H045_04515.
25) Tetradecanoyl-[acp] + Malonyl-[acyl-carrier protein] => 3-Oxohexadecanoyl-[acp]. Tetradecanoyl-[acp] + Malonyl-[acyl-carrier protein] <=> 3-Oxohexadecanoyl-[acp] + CO2 + Acyl-carrier protein (R04968, EC 2.3.1.179, 2.3.1.41). Catalysed by 3-oxoacyl-[acyl-carrier-protein] synthase I: H045_05380, H045_22990; 3-oxoacyl-[acyl-carrier-protein] synthase II: H045_14585, H045_22975.
26) 3-Oxohexadecanoyl-[acp] => (3R)-3-Hydroxypalmitoyl-[acyl-carrier protein]. (3R)-3-Hydroxypalmitoyl-[acyl-carrier protein] + NADP+ <=> 3-Oxohexadecanoyl-[acp] + NADPH + H+ (R04543, EC 1.1.1.100). Catalysed by 3-oxoacyl-[acyl-carrier protein] reductase: H045_02315, H045_02320, H045_07900, H045_08855, fabG.
27) (3R)-3-Hydroxypalmitoyl-[acyl-carrier protein] => trans-Hexadec-2-enoyl-[acp]. (3R)-3-Hydroxypalmitoyl-[acyl-carrier protein] <=> trans-Hexadec-2-enoyl-[acp] + H2O (R04544, EC 4.2.1.59). Catalysed by 3-hydroxyacyl-[acyl-carrier protein] dehydratase / trans-2-decenoyl-[acyl-carrier protein] isomerase: H045_05385; 3-hydroxyacyl-[acyl-carrier-protein] dehydratase: fabZ.
28) trans-Hexadec-2-enoyl-[acp] => Hexadecanoyl-[acp]. Hexadecanoyl-[acp] + NAD+ <=> trans-Hexadec-2-enoyl-[acp] + NADH + H+ (R04969, EC 1.3.1.9). Catalysed by enoyl-[acyl-carrier protein] reductase / trans-2-enoyl-CoA reductase (NAD+): H045_04515.

## beta-Oxidation (module M00087, complete in this genome)
1) Palmitoyl-CoA => trans-Hexadec-2-enoyl-CoA. Palmitoyl-CoA + FAD <=> trans-Hexadec-2-enoyl-CoA + FADH2 (R01279, EC 1.3.8.7, 1.3.99.-). Catalysed by acyl-CoA dehydrogenase: H045_11545; acyl-CoA dehydrogenase: fadE (H045_05540), H045_10195.
2) trans-Hexadec-2-enoyl-CoA <=> (S)-3-Hydroxyhexadecanoyl-CoA. (S)-3-Hydroxyhexadecanoyl-CoA <=> trans-Hexadec-2-enoyl-CoA + H2O (R04738, EC 4.2.1.17). Catalysed by enoyl-CoA hydratase: H045_08655; 3-hydroxyacyl-CoA dehydrogenase / enoyl-CoA hydratase / 3-hydroxybutyryl-CoA epimerase / enoyl-CoA isomerase: fadB (H045_04280).
3) (S)-3-Hydroxyhexadecanoyl-CoA <=> 3-Oxopalmitoyl-CoA. (S)-3-Hydroxyhexadecanoyl-CoA + NAD+ <=> 3-Oxopalmitoyl-CoA + NADH + H+ (R04737, EC 1.1.1.35). Catalysed by 3-hydroxyacyl-CoA dehydrogenase / enoyl-CoA hydratase / 3-hydroxybutyryl-CoA epimerase / enoyl-CoA isomerase: fadB.
4) 3-Oxopalmitoyl-CoA <=> Tetradecanoyl-CoA + Acetyl-CoA. Tetradecanoyl-CoA + Acetyl-CoA <=> CoA + 3-Oxopalmitoyl-CoA (R03991, EC 2.3.1.16). Catalysed by acetyl-CoA acyltransferase: fadA (H045_04285), H045_12580.
5) Tetradecanoyl-CoA => trans-Tetradec-2-enoyl-CoA. Tetradecanoyl-CoA + FAD <=> trans-Tetradec-2-enoyl-CoA + FADH2 (R03990, EC 1.3.8.7, 1.3.99.-). Catalysed by acyl-CoA dehydrogenase: H045_11545; acyl-CoA dehydrogenase: fadE, H045_10195.
6) trans-Tetradec-2-enoyl-CoA <=> (S)-3-Hydroxytetradecanoyl-CoA. (S)-3-Hydroxytetradecanoyl-CoA <=> trans-Tetradec-2-enoyl-CoA + H2O (R04740, EC 4.2.1.17). Catalysed by enoyl-CoA hydratase: H045_08655; 3-hydroxyacyl-CoA dehydrogenase / enoyl-CoA hydratase / 3-hydroxybutyryl-CoA epimerase / enoyl-CoA isomerase: fadB.
7) (S)-3-Hydroxytetradecanoyl-CoA <=> 3-Oxotetradecanoyl-CoA. (S)-3-Hydroxytetradecanoyl-CoA + NAD+ <=> 3-Oxotetradecanoyl-CoA + NADH (R04739, EC 1.1.1.35). Catalysed by 3-hydroxyacyl-CoA dehydrogenase / enoyl-CoA hydratase / 3-hydroxybutyryl-CoA epimerase / enoyl-CoA isomerase: fadB.
8) 3-Oxotetradecanoyl-CoA <=> Lauroyl-CoA + Acetyl-CoA. Lauroyl-CoA + Acetyl-CoA <=> CoA + 3-Oxotetradecanoyl-CoA (R03858, EC 2.3.1.16). Catalysed by acetyl-CoA acyltransferase: fadA, H045_12580.
9) Lauroyl-CoA => 2-trans-Dodecenoyl-CoA. Lauroyl-CoA + FAD <=> 2-trans-Dodecenoyl-CoA + FADH2 (R03857, EC 1.3.8.7, 1.3.99.-). Catalysed by acyl-CoA dehydrogenase: H045_11545; acyl-CoA dehydrogenase: fadE, H045_10195.
10) 2-trans-Dodecenoyl-CoA <=> (S)-3-Hydroxydodecanoyl-CoA. (S)-3-Hydroxydodecanoyl-CoA <=> 2-trans-Dodecenoyl-CoA + H2O (R04170, EC 4.2.1.17). Catalysed by enoyl-CoA hydratase: H045_08655; 3-hydroxyacyl-CoA dehydrogenase / enoyl-CoA hydratase / 3-hydroxybutyryl-CoA epimerase / enoyl-CoA isomerase: fadB.
11) (S)-3-Hydroxydodecanoyl-CoA <=> 3-Oxododecanoyl-CoA. (S)-3-Hydroxydodecanoyl-CoA + NAD+ <=> 3-Oxododecanoyl-CoA + NADH + H+ (R04741, EC 1.1.1.35). Catalysed by 3-hydroxyacyl-CoA dehydrogenase / enoyl-CoA hydratase / 3-hydroxybutyryl-CoA epimerase / enoyl-CoA isomerase: fadB.
12) 3-Oxododecanoyl-CoA <=> Decanoyl-CoA + Acetyl-CoA. Decanoyl-CoA + Acetyl-CoA <=> CoA + 3-Oxododecanoyl-CoA (R04742, EC 2.3.1.16). Catalysed by acetyl-CoA acyltransferase: fadA, H045_12580.
13) Decanoyl-CoA => trans-Dec-2-enoyl-CoA. Decanoyl-CoA + FAD <=> trans-Dec-2-enoyl-CoA + FADH2 (R04754, EC 1.3.8.7, 1.3.99.-). Catalysed by acyl-CoA dehydrogenase: H045_11545; acyl-CoA dehydrogenase: fadE, H045_10195.
14) trans-Dec-2-enoyl-CoA <=> (S)-Hydroxydecanoyl-CoA. (S)-Hydroxydecanoyl-CoA <=> trans-Dec-2-enoyl-CoA + H2O (R04744, EC 4.2.1.17). Catalysed by enoyl-CoA hydratase: H045_08655; 3-hydroxyacyl-CoA dehydrogenase / enoyl-CoA hydratase / 3-hydroxybutyryl-CoA epimerase / enoyl-CoA isomerase: fadB.
15) (S)-Hydroxydecanoyl-CoA <=> 3-Oxodecanoyl-CoA. Reaction R04743. No gene is listed for this step.
16) 3-Oxodecanoyl-CoA <=> Octanoyl-CoA + Acetyl-CoA. Octanoyl-CoA + Acetyl-CoA <=> CoA + 3-Oxodecanoyl-CoA (R03778, EC 2.3.1.16). Catalysed by acetyl-CoA acyltransferase: fadA, H045_12580.
17) Octanoyl-CoA => trans-Oct-2-enoyl-CoA. Octanoyl-CoA + FAD <=> trans-Oct-2-enoyl-CoA + FADH2 (R03777, EC 1.3.8.7, 1.3.99.-). Catalysed by acyl-CoA dehydrogenase: H045_11545; acyl-CoA dehydrogenase: fadE, H045_10195.
18) trans-Oct-2-enoyl-CoA <=> (S)-3-Hydroxyoctanoyl-CoA. (S)-3-Hydroxyoctanoyl-CoA <=> trans-Oct-2-enoyl-CoA + H2O (R04746, EC 4.2.1.17). Catalysed by enoyl-CoA hydratase: H045_08655; 3-hydroxyacyl-CoA dehydrogenase / enoyl-CoA hydratase / 3-hydroxybutyryl-CoA epimerase / enoyl-CoA isomerase: fadB.
19) (S)-3-Hydroxyoctanoyl-CoA <=> 3-Oxooctanoyl-CoA. (S)-3-Hydroxyoctanoyl-CoA + NAD+ <=> 3-Oxooctanoyl-CoA + NADH + H+ (R04745, EC 1.1.1.35). Catalysed by 3-hydroxyacyl-CoA dehydrogenase / enoyl-CoA hydratase / 3-hydroxybutyryl-CoA epimerase / enoyl-CoA isomerase: fadB.
20) 3-Oxooctanoyl-CoA <=> Hexanoyl-CoA + Acetyl-CoA. Hexanoyl-CoA + Acetyl-CoA <=> CoA + 3-Oxooctanoyl-CoA (R04747, EC 2.3.1.16). Catalysed by acetyl-CoA acyltransferase: fadA, H045_12580.
21) Hexanoyl-CoA => trans-Hex-2-enoyl-CoA. Hexanoyl-CoA + FAD <=> trans-Hex-2-enoyl-CoA + FADH2 (R04751, EC 1.3.8.1, 1.3.8.7, 1.3.99.-). Catalysed by butyryl-CoA dehydrogenase: H045_08650; acyl-CoA dehydrogenase: H045_11545; acyl-CoA dehydrogenase: fadE, H045_10195.
22) trans-Hex-2-enoyl-CoA <=> (S)-Hydroxyhexanoyl-CoA. (S)-Hydroxyhexanoyl-CoA <=> trans-Hex-2-enoyl-CoA + H2O (R04749, EC 4.2.1.17). Catalysed by enoyl-CoA hydratase: H045_08655; 3-hydroxyacyl-CoA dehydrogenase / enoyl-CoA hydratase / 3-hydroxybutyryl-CoA epimerase / enoyl-CoA isomerase: fadB.
23) (S)-Hydroxyhexanoyl-CoA <=> 3-Oxohexanoyl-CoA. (S)-Hydroxyhexanoyl-CoA + NAD+ <=> 3-Oxohexanoyl-CoA + NADH + H+ (R04748, EC 1.1.1.35). Catalysed by 3-hydroxyacyl-CoA dehydrogenase / enoyl-CoA hydratase / 3-hydroxybutyryl-CoA epimerase / enoyl-CoA isomerase: fadB.
24) 3-Oxohexanoyl-CoA <=> Butanoyl-CoA + Acetyl-CoA. Acetyl-CoA + Butanoyl-CoA <=> CoA + 3-Oxohexanoyl-CoA (R01177, EC 2.3.1.16, 2.3.1.9). Catalysed by acetyl-CoA C-acetyltransferase: H045_06265, H045_08645, H045_10180, H045_23970; acetyl-CoA acyltransferase: fadA, H045_12580.
25) Butanoyl-CoA <=> Crotonoyl-CoA. Butanoyl-CoA + FAD <=> FADH2 + Crotonoyl-CoA (R01175, EC 1.3.8.1, 1.3.8.7, 1.3.99.-). Catalysed by butyryl-CoA dehydrogenase: H045_08650; acyl-CoA dehydrogenase: H045_11545; acyl-CoA dehydrogenase: fadE, H045_10195.
26) Crotonoyl-CoA <=> (S)-3-Hydroxybutanoyl-CoA. (S)-3-Hydroxybutanoyl-CoA <=> Crotonoyl-CoA + H2O (R03026, EC 4.2.1.17). Catalysed by enoyl-CoA hydratase: H045_08655; 3-hydroxyacyl-CoA dehydrogenase / enoyl-CoA hydratase / 3-hydroxybutyryl-CoA epimerase / enoyl-CoA isomerase: fadB.
27) (S)-3-Hydroxybutanoyl-CoA <=> Acetoacetyl-CoA. (S)-3-Hydroxybutanoyl-CoA + NAD+ <=> Acetoacetyl-CoA + NADH + H+ (R01975, EC 1.1.1.35). Catalysed by 3-hydroxyacyl-CoA dehydrogenase / enoyl-CoA hydratase / 3-hydroxybutyryl-CoA epimerase / enoyl-CoA isomerase: fadB.
28) Acetoacetyl-CoA <=> Acetyl-CoA. 2 Acetyl-CoA <=> CoA + Acetoacetyl-CoA (R00238, EC 2.3.1.16, 2.3.1.9). Catalysed by acetyl-CoA C-acetyltransferase: H045_06265, H045_08645, H045_10180, H045_23970; acetyl-CoA acyltransferase: fadA, H045_12580.

## Fatty acid biosynthesis, initiation (module M00082, complete in this genome)
1) Acetyl-CoA => Malonyl-CoA. ATP + Acetyl-CoA + HCO3- <=> ADP + Orthophosphate + Malonyl-CoA (R00742, EC 6.4.1.2). Catalysed by acetyl-CoA carboxylase, biotin carboxylase subunit: H045_23870; acetyl-CoA carboxylase carboxyl transferase subunit alpha: H045_03240; acetyl-CoA carboxylase carboxyl transferase subunit beta: H045_12170; acetyl-CoA carboxylase biotin carboxyl carrier protein: H045_23875; acetyl-CoA/propionyl-CoA/long-chain acyl-CoA carboxylase, biotin carboxylase, biotin carboxyl carrier protein: H045_17045.
2) Malonyl-CoA => Malonyl-[acyl-carrier protein]. Malonyl-CoA + Acyl-carrier protein <=> CoA + Malonyl-[acyl-carrier protein] (R01626, EC 2.3.1.39). Catalysed by [acyl-carrier-protein] S-malonyltransferase: H045_14600.
3) From the substrate of step 1: Acetyl-CoA => Acetyl-[acyl-carrier protein]. Reaction R01624. No gene is listed for this step.
4) Acetyl-[acyl-carrier protein] + Malonyl-[acyl-carrier protein] => Acetoacetyl-[acp]. Reaction R04355 (H045_05380, H045_22990, H045_14585, H045_22975), as in step 1 of module M00083.
  Alternative to steps 3-4: Acetyl-CoA + Malonyl-[acyl-carrier protein] => Acetoacetyl-[acp]. Acetyl-CoA + Malonyl-[acyl-carrier protein] <=> Acetoacetyl-[acp] + CoA + CO2 (R10707, EC 2.3.1.180). Catalysed by 3-oxoacyl-[acyl-carrier-protein] synthase III: H045_13170.

## Further reactions
  Hexadecanoic acid => Palmitoyl-CoA. ATP + Hexadecanoic acid + CoA <=> AMP + Palmitoyl-CoA + Diphosphate (R01280, EC 6.2.1.3). Catalysed by long-chain-fatty-acid---CoA ligase: H045_10175, H045_15090, H045_15095.
  Hexadecanoyl-[acp] => 3-Oxostearoyl-[acp]. Hexadecanoyl-[acp] + Malonyl-[acyl-carrier protein] <=> 3-Oxostearoyl-[acp] + Acyl-carrier protein + CO2 (R07762, EC 2.3.1.179, 2.3.1.41). Catalysed by 3-oxoacyl-[acyl-carrier-protein] synthase I: H045_05380, H045_22990; 3-oxoacyl-[acyl-carrier-protein] synthase II: H045_14585, H045_22975.
  3-Oxostearoyl-[acp] => (3R)-3-Hydroxyoctadecanoyl-[acyl-carrier protein]. 3-Oxostearoyl-[acp] + NADPH + H+ <=> (3R)-3-Hydroxyoctadecanoyl-[acyl-carrier protein] + NADP+ (R07763, EC 1.1.1.100). Catalysed by 3-oxoacyl-[acyl-carrier protein] reductase: H045_02315, H045_02320, H045_07900, H045_08855, fabG.
  (3R)-3-Hydroxyoctadecanoyl-[acyl-carrier protein] => (2E)-Octadecenoyl-[acp]. (3R)-3-Hydroxyoctadecanoyl-[acyl-carrier protein] <=> (2E)-Octadecenoyl-[acp] + H2O (R07764, EC 2.3.1.-, 4.2.1.-). Catalysed by 3-hydroxyacyl-[acyl-carrier-protein] dehydratase: fabZ.
  Links Stearoyl-CoA and Oleoyl-CoA. Stearoyl-CoA + 2 Ferrocytochrome b5 + Oxygen + 2 H+ <=> Oleoyl-CoA + 2 Ferricytochrome b5 + 2 H2O (R02222, EC 1.14.19.1). Catalysed by stearoyl-CoA desaturase (Delta-9 desaturase): H045_21975.

## Modules complete in this genome
  beta-Oxidation, acyl-CoA synthesis (M00086)
  Fatty acid biosynthesis, initiation (M00082)
  Fatty acid biosynthesis, elongation (M00083)
  beta-Oxidation (M00087)
